One subsystem of KBase model GCF_000240165.1, a genome-scale metabolic model of Streptantibioticus cattleyicolor NRRL 8057 = DSM 46488: 10 reactions and 11 genes.
The model file names no subsystems; reactions are grouped by the subsystem or pathway that their identifiers have in BiGG, VMH, KEGG or MetaCyc, so a group may be only a fragment of its pathway.

- Phosphate + Oxaloacetate + H+ <-> H2O + CO2 + Phosphoenolpyruvate in the cytosol. phosphate:oxaloacetate carboxy-lyase (adding phosphate;phosphoenolpyruvate-forming) (EC 4.1.1.31), encoded by SCATT_RS09930.
- ATP + Phosphate + Pyruvate <-> PPi + AMP + Phosphoenolpyruvate + 2 H+ in the cytosol. ATP:pyruvate,phosphate phosphotransferase (EC 2.7.9.1), encoded by SCATT_RS07225.
- H2O + NAD + L-Lactaldehyde <-> NADH + 2 H+ + L-Lactate in the cytosol. (S)-lactaldehyde:NAD+ oxidoreductase (EC 1.2.1.-, 1.2.1.21, 1.2.1.22), encoded by SCATT_RS26925.
- H2O + (R)-S-Lactoylglutathione -> GSH + H+ + D-Lactate in the cytosol. (R)-S-Lactoylglutathione hydrolase (EC 3.1.2.6), encoded by SCATT_RS30725 and SCATT_RS25180.
- (R)-S-Lactoylglutathione <-> GSH + 2-Oxopropanal in the cytosol. (R)-S-Lactoylglutathione methylglyoxal-lyase (isomerizing) (EC 4.4.1.5), encoded by SCATT_RS11735.
- H2O + Acetyl-CoA + Glyoxalate -> CoA + H+ + L-Malate in the cytosol. acetyl-CoA:glyoxylate C-acetyltransferase (thioester-hydrolysing, carboxymethyl-forming) (EC 2.3.3.9, 4.1.3.2), encoded by SCATT_RS22615.
- NAD + L-Malate -> NADH + CO2 + Pyruvate in the cytosol. (S)-malate:NAD+ oxidoreductase (decarboxylating) (EC 1.1.1.38, 1.1.1.39), encoded by SCATT_RS19430.
- O2 + Phosphate + Pyruvate + H+ -> CO2 + H2O2 + Acetylphosphate in the cytosol. Pyruvate:oxygen 2-oxidoreductase (phosphorylating) (EC 1.2.3.3), encoded by SCATT_RS34005.
- H2O + Acetylphosphate -> Phosphate + Acetate + H+ in the cytosol. Acetyl phosphate phosphohydrolase (EC 3.6.1.7), encoded by SCATT_RS20865.
- NADP + L-Malate -> NADPH + CO2 + Pyruvate in the cytosol. (S)-Malate:NADP+ oxidoreductase(oxaloacetate-decarboxylating) (EC 1.1.1.40), encoded by SCATT_RS09220.

Subsystem: Pyruvate metabolism